One subsystem of MegaModel for ASV00144 from 3 GCFs (ModelSEED/ProjectNotebooks), a genome-scale metabolic model of an organism or community that the file does not name: 83 reactions and 96 genes.
The model file names no subsystems; reactions are grouped by the subsystem or pathway that their identifiers have in BiGG, VMH, KEGG or MetaCyc, so a group may be only a fragment of its pathway.

1. 4-Hydroxy-L-threonine synthase, EC 4.2.3.1
   O-Phospho-4-hydroxy-L-threonine + Water -> 4-Hydroxy-L-threonine + hydrogenphosphate  (cytosol)
   Genes: WP_004698557.1 or HMPREF9323_RS09265
   MetaNetX MNXR239

2. acyl-carrier protein synthase, EC 2.7.8.7
   apoprotein + Coenzyme A -> adenosine 3,5-bismonophosphate(4-) + acyl carrier protein + proton  (cytosol)
   Genes: HMPREF9323_RS02705
   MetaNetX MNXR81542

3. 8-amino-7-oxononanoate synthase (pimeloyl-ACP), EC 2.3.1.47
   Pimeloyl-ACP + L-alanine + proton <-> 8-Amino-7-oxononanoate + acyl carrier protein + Carbon dioxide  (cytosol)
   Genes: 450749.3.peg.384

4. adenosylmethionine-8-amino-7-oxononanoate transaminase, EC 2.6.1.62
   8-Amino-7-oxononanoate + S-Adenosyl-L-methionine <-> S-Adenosyl-4-methylthio-2-oxobutanoate + 7,8-Diaminononanoate  (cytosol)
   Genes: 768727.3.872.peg
   MetaNetX MNXR700

5. dethiobiotin synthase, EC 6.3.3.3
   ATP + Carbon dioxide + 7,8-Diaminononanoate -> ADP + Dethiobiotin + 3 proton + hydrogenphosphate  (cytosol)
   Genes: 768727.3.873.peg
   MetaNetX MNXR1455

6. Biotin synthase, EC 2.8.1.6
   Dethiobiotin + Sulfur + S-Adenosyl-L-methionine -> Biotin + 5-Deoxyadenosine + proton + L-methionine  (cytosol)
   Genes: 768727.3.897.peg
   MetaNetX MNXR81823

7. 5-deoxyadenosine nuclosidase
   5-Deoxyadenosine + Water -> 5-deoxyribose + Adenine  (cytosol)

8. 8-amino-7-oxononanoate synthase, EC 2.3.1.47
   Pimeloyl-CoA + L-alanine + proton <-> 8-Amino-7-oxononanoate + Carbon dioxide + Coenzyme A  (cytosol)
   MetaNetX MNXR733

9. adenosylcobyric acid synthase (glutamine-hydrolysing), EC 6.3.5.10
   Adenosyl cobyrinate diamide + 4 L-glutamine + 4 ATP + 4 Water -> adenosyl-cobyric acid + 4 ADP + 4 L-glutamate + 4 proton + 4 hydrogenphosphate  (cytosol)
   Genes: 768727.3.395.peg
   MetaNetX MNXR81554

10. dihydrofolate synthase, EC 6.3.2.12
   Dihydropteroate + ATP + L-glutamate -> ADP + 7,8-Dihydrofolate + proton + hydrogenphosphate  (cytosol)
   Genes: 768727.3.1843_11_19.peg
   MetaNetX MNXR32670

11. Dihydrofolate Reductase, EC 1.5.1.3
   7,8-Dihydrofolate + proton + Nicotinamide adenine dinucleotide phosphate - reduced <-> Nicotinamide adenine dinucleotide phosphate + 5,6,7,8-Tetrahydrofolate  (cytosol)
   Genes: 768727.3.30_12.peg
   Rhea 15012; KEGG R00939; MetaNetX MNXR97401

12. Glutamyl-tRNA synthetase, EC 6.1.1.17
   ATP + L-glutamate + tRNA (Glu) -> AMP + L-Glutamyl-tRNA(Glu) + Diphosphate  (cytosol)
   Genes: HMPREF9323_RS02555
   MetaNetX MNXR48752

13. glutamyl-tRNA reductase, EC 1.2.1.70
   L-Glutamyl-tRNA(Glu) + proton + Nicotinamide adenine dinucleotide phosphate - reduced -> tRNA (Glu) + L-Glutamate 1-semialdehyde + Nicotinamide adenine dinucleotide phosphate  (cytosol)
   Genes: HMPREF9323_RS00380 or WP_004696829.1
   MetaNetX MNXR48203

14. glutamate-1-semialdehyde aminotransferase, EC 5.4.3.8
   L-Glutamate 1-semialdehyde <-> 5-Amino-4-oxopentanoate  (cytosol)
   Genes: HMPREF9323_RS00360
   MetaNetX MNXR2422

15. Porphobilinogen Synthase, EC 4.2.1.24
   2 5-Amino-4-oxopentanoate -> 2 Water + proton + Porphobilinogen  (cytosol)
   Genes: HMPREF9323_RS00365
   Rhea 24067; KEGG R00036; MetaNetX MNXR103095

16. Hydroxymethylbilane Synthase, EC 2.5.1.61, 4.3.1.8
   4 Porphobilinogen + Water -> Hydroxymethylbilane + 4 Ammonium  (cytosol)
   Genes: HMPREF9323_RS00375
   Rhea 13188; KEGG R00084; MetaNetX MNXR100658

17. Uroporphyrinogen-Iii Synthase, EC 4.2.1.75
   Hydroxymethylbilane -> Uroporphyrinogen III + Water  (cytosol)
   Genes: HMPREF9323_RS00370
   KEGG R03165; MetaNetX MNXR105139

18. Uroporphyrinogen Decarboxylase (Uroporphyrinogen Iii), EC 4.1.1.37
   4 proton + Uroporphyrinogen III -> 4 Carbon dioxide + Coproporphyrinogen III  (cytosol)
   Genes: HMPREF9323_RS04620
   KEGG R03197; MetaNetX MNXR105140

19. Coproporphyrinogen Oxidase (O2 Required), EC 1.3.3.3
   Coproporphyrinogen III + 2 proton + O2 -> Protoporphyrinogen IX + 2 Carbon dioxide + 2 Water  (cytosol)
   Genes: HMPREF9323_RS01885
   Rhea 18260; KEGG R03220; MetaNetX MNXR96880

20. uroporphyrinogen methyltransferase, EC 2.1.1.107
   2 S-Adenosyl-L-methionine + Uroporphyrinogen III -> 2 S-Adenosyl-L-homocysteine + dihydrosirohydrochlorin + proton  (cytosol)
   Genes: 450749.3.peg.1306
   MetaNetX MNXR5286

21. sirohydrochlorin dehydrogenase (NAD), EC 1.3.1.76, 2.1.1.107
   dihydrosirohydrochlorin + Nicotinamide adenine dinucleotide -> proton + Nicotinamide adenine dinucleotide - reduced + sirohydrochlorin  (cytosol)
   Genes: 768727.3.70_2.peg or 768727.3.73_1.peg
   MetaNetX MNXR69898

22. sirohydrochlorin ferrochelatase, EC 2.1.1.107, 1.3.1.76, 4.99.1.4
   Fe2+ + sirohydrochlorin -> Siroheme + 3 proton  (cytosol)
   Genes: HMPREF9323_RS03135 or HMPREF9323_RS03145
   MetaNetX MNXR69900

23. 4-amino-2-methyl-5-phosphomethylpyrimidine synthetase
   5-amino-1-(5-phospho-D-ribosyl)imidazole + Water + Nicotinamide adenine dinucleotide -> 4-Amino-2-methyl-5-phosphomethylpyrimidine + 2 Formate + 3 proton + Nicotinamide adenine dinucleotide - reduced  (cytosol)
   MetaNetX MNXR68362

24. phosphomethylpyrimidine kinase, EC 2.7.4.7
   4-Amino-2-methyl-5-phosphomethylpyrimidine + ATP -> 2-Methyl-4-amino-5-hydroxymethylpyrimidine diphosphate + ADP  (cytosol)
   Genes: 768727.3.1070_18.peg
   MetaNetX MNXR69768

25. thiamine-phosphate diphosphorylase, EC 2.5.1.3
   2-Methyl-4-amino-5-hydroxymethylpyrimidine diphosphate + 4-Methyl-5-(2-phosphoethyl)-thiazole + proton -> Diphosphate + Thiamin monophosphate  (cytosol)
   Genes: HMPREF9323_RS08025 or WP_004697999.1
   MetaNetX MNXR55960

26. thiamine-phosphate kinase, EC 2.7.4.16
   Thiamin monophosphate + ATP -> ADP + Thiamine diphosphate  (cytosol)
   Genes: WP_004697190.1 or HMPREF9323_RS02680

27. Aspartate 1-Decarboxylase, EC 4.1.1.11, 4.1.1.15
   L-aspartate + proton -> beta-alanine + Carbon dioxide  (cytosol)
   Genes: 768727.3.420.peg
   Rhea 19500; KEGG R00489; MetaNetX MNXR96077

28. pantothenate synthase, EC 6.3.2.1
   beta-alanine + ATP + (R)-Pantoate -> (R)-Pantothenate + AMP + proton + Diphosphate  (cytosol)
   Genes: 768727.3.421.peg
   MetaNetX MNXR4088

29. Pantothenate Kinase, EC 2.7.1.33
   ATP + (R)-Pantothenate -> D-4-Phosphopantothenate + ADP + proton  (cytosol)
   Genes: 768727.3.1707_9.peg
   Rhea 16376; KEGG R03018; MetaNetX MNXR103050

30. Cobinamide adenyltransferase, EC 2.5.1.17
   Cobinamide + ATP + proton <-> Adenosyl cobinamide + triphosphate(5-)  (cytosol)
   Genes: HMPREF9323_RS05950 or HMPREF9323_RS03120
   MetaNetX MNXR81868

31. Adenosyl cobinamide kinase, EC 2.7.1.156
   Adenosyl cobinamide + ATP -> Adenosyl cobinamide phosphate + ADP + proton  (cytosol)
   Genes: HMPREF9323_RS02020
   MetaNetX MNXR81559

32. Adenosyl cobinamide phosphate guanyltransferase, EC 2.7.1.156
   Adenosyl cobinamide phosphate + GTP + proton -> Adenosine-GDP-cobinamide + Diphosphate  (cytosol)
   Genes: 768727.3.394_35.peg
   MetaNetX MNXR356

33. Adenosylcobalamin 5-phosphate synthase, EC 3.1.3.73
   N1-(alpha-D-ribosyl)-5,6-dimethylbenzimidazole + Adenosine-GDP-cobinamide -> Adenosylcobalamin + GMP + proton  (cytosol)
   Genes: 768727.3.397_37.peg
   MetaNetX MNXR81563

34. cob(I)alamin adenosyltransferase, EC 2.5.1.17
   ATP + Cob(I)alamin + proton <-> Adenosylcobalamin + triphosphate(5-)  (cytosol)
   Genes: 450749.3.peg.1127 or 450749.3.peg.289 or 450749.3.peg.507 or 450749.3.peg.862
   MetaNetX MNXR81874

35. 6-carboxyhexanoate-CoA ligase, EC 6.2.1.14
   Pimelate + ATP + Coenzyme A -> AMP + Pimeloyl-CoA + Diphosphate  (cytosol)
   MetaNetX MNXR1141

36. precorrin-3B C17-methyltransferase, EC 2.1.1.131
   cobalt-precorrin 3 + S-Adenosyl-L-methionine -> cobalt-precorrin 4 + S-Adenosyl-L-homocysteine  (cytosol)
   Genes: 768727.3.626_9.peg or 768727.3.627_9.peg
   MetaNetX MNXR68567

37. precorrin-6A reductase, EC 1.3.1.54
   cobalt-precorrin 6 + proton + Nicotinamide adenine dinucleotide phosphate - reduced -> cobalt-dihydro-precorrin 6 + Nicotinamide adenine dinucleotide phosphate  (cytosol)
   Genes: 768727.3.625_15.peg
   MetaNetX MNXR82030

38. 3,4-Dihydroxy-2-butanone-4-phosphate synthase, EC 4.1.99.12
   D-ribulose 5-phosphate(2-) -> 3,4-dihydroxy-2-butanone 4-phosphate + Formate + proton  (cytosol)
   Genes: 768727.3.440_7.peg
   MetaNetX MNXR26412

39. riboflavin synthase, EC 2.5.1.9
   4-(1-D-Ribitylamino)-5-aminouracil + 3,4-dihydroxy-2-butanone 4-phosphate -> 6,7-Dimethyl-8-(1-D-ribityl)lumazine + 2 Water + hydrogenphosphate  (cytosol)
   Genes: 768727.3.439_8.peg
   MetaNetX MNXR82301

40. riboflavin synthase, EC 2.5.1.9
   2 6,7-Dimethyl-8-(1-D-ribityl)lumazine -> 4-(1-D-Ribitylamino)-5-aminouracil + Riboflavin  (cytosol)
   Genes: 768727.3.441_13.peg
   MetaNetX MNXR84099

41. Riboflavin Kinase, EC 2.7.1.26
   Riboflavin + ATP -> ADP + FMN + proton  (cytosol)
   Genes: 768727.3.279_17_19.peg
   KEGG R00549; MetaNetX MNXR103429

42. FMN Adenylyltransferase, EC 2.7.7.2
   FMN + ATP + proton -> Flavin adenine dinucleotide oxidized + Diphosphate  (cytosol)
   Genes: 768727.3.279_17_19.peg
   Rhea 17240; KEGG R00161; MetaNetX MNXR95501

43. diaminohydroxyphosphoribosylaminopryrimidine deaminase (25drapp), EC 3.5.4.26
   2,5-Diamino-6-(ribosylamino)-4-(3H)-pyrimidinone 5-phosphate + Water + proton -> 5-Amino-6-(5-phosphoribosylamino)uracil + Ammonium  (cytosol)
   Genes: 768727.3.442_2_5.peg

44. 5-amino-6-(5-phosphoribosylamino)uracil reductase, EC 1.1.1.193
   5-Amino-6-(5-phosphoribosylamino)uracil + proton + Nicotinamide adenine dinucleotide phosphate - reduced -> 5-Amino-6-(5-phosphoribitylamino)uracil + Nicotinamide adenine dinucleotide phosphate  (cytosol)
   Genes: 768727.3.442_2_5.peg
   MetaNetX MNXR745

45. pyrimidine phosphatase, EC 3.1.3.-
   5-Amino-6-(5-phosphoribitylamino)uracil + Water -> 4-(1-D-Ribitylamino)-5-aminouracil + hydrogenphosphate  (cytosol)
   MetaNetX MNXR4352

46. Dephospho Coenzyme A Kinase, EC 2.7.1.24
   Dephospho-CoA + ATP -> ADP + Coenzyme A + proton  (cytosol)
   Genes: 768727.3.268_12.peg
   Rhea 18248; KEGG R00130; MetaNetX MNXR97762

47. Erythrose 4-phosphate dehydrogenase, EC 1.2.1.72
   D-Erythrose 4-phosphate + Water + Nicotinamide adenine dinucleotide <-> 4-Phospho-D-erythronate + 2 proton + Nicotinamide adenine dinucleotide - reduced  (cytosol)
   Genes: 768727.3.576.peg
   MetaNetX MNXR1822

48. Erythronate 4-phosphate (4per) dehydrogenase, EC 1.1.1.290
   4-Phospho-D-erythronate + Nicotinamide adenine dinucleotide <-> 2-Oxo-3-hydroxy-4-phosphobutanoate + proton + Nicotinamide adenine dinucleotide - reduced  (cytosol)
   Genes: 768727.3.1816_4.peg or 768727.3.857_4.peg
   MetaNetX MNXR4160

49. GTP Cyclohydrolase I, EC 3.5.4.16
   GTP + Water -> 7,8-dihydroneopterin 3-triphosphate(4-) + Formate + proton  (cytosol)
   Genes: 768727.3.1721_1.peg or 768727.3.1908_1.peg
   Rhea 17476; KEGG R00424; MetaNetX MNXR100453

50. Dihydroneopterin triphosphate pyrophosphatase, EC 3.6.1.-
   7,8-dihydroneopterin 3-triphosphate(4-) + Water -> Dihydroneopterin monophosphate + proton + Diphosphate  (cytosol)
   MetaNetX MNXR1717

51. Dihydroneopterin monophosphate dephosphorylase, EC 3.6.1.-
   Dihydroneopterin monophosphate + Water -> Dihydroneopterin + hydrogenphosphate  (cytosol)
   MetaNetX MNXR1716

52. GTP diphosphokinase, EC 2.7.6.5
   ATP + GTP -> Guanosine 3-diphosphate 5-triphosphate + AMP + proton  (cytosol)
   Genes: HMPREF9323_RS09640
   MetaNetX MNXR69192

53. hydroxyethylthiazole kinase, EC 2.7.1.50
   4-Methyl-5-(2-hydroxyethyl)-thiazole + ATP -> 4-Methyl-5-(2-phosphoethyl)-thiazole + ADP + proton  (cytosol)
   Genes: HMPREF9323_RS05495
   MetaNetX MNXR2946

54. hydroxymethylpyrimidine kinase (ATP), EC 2.7.1.49
   4-Amino-5-hydroxymethyl-2-methylpyrimidine + ATP -> 4-Amino-2-methyl-5-phosphomethylpyrimidine + ADP + proton  (cytosol)
   Genes: HMPREF9323_RS05490
   MetaNetX MNXR2985

55. isochorismate synthase, EC 5.4.99.6
   chorismate <-> Isochorismate  (cytosol)
   Genes: 768727.3.1122.peg
   MetaNetX MNXR3070

56. isochorismatase, EC 3.3.2.1
   Water + Isochorismate -> 2,3-Dihydro-2,3-dihydroxybenzoate + Pyruvate  (cytosol)
   Genes: HMPREF9323_RS05120
   MetaNetX MNXR74013

57. 1-deoxy-D-xylulose 5-phosphate synthase, EC 4.1.3.37
   Glyceraldehyde 3-phosphate + proton + Pyruvate -> Carbon dioxide + 1-deoxy-D-xylulose 5-phosphate  (cytosol)
   MetaNetX MNXR55306

58. thiazole phosphate synthesis
   ATP + L-cysteine + 1-deoxy-D-xylulose 5-phosphate + L-tyrosine -> 4-Hydroxy-benzyl alcohol + 4-Methyl-5-(2-phosphoethyl)-thiazole + L-alanine + AMP + Carbon dioxide + Water + proton + Diphosphate  (cytosol)
   Genes: unknown genes and HMPREF9323_RS08010 and HMPREF9323_RS08020 and HMPREF9323_RS08005 and WP_004696029.1
   MetaNetX MNXR69971

59. 2-C-methyl-D-erythritol 4-phosphate cytidylyltransferase, EC 2.7.7.60
   2-C-methyl-D-erythritol 4-phosphate + CTP + proton -> 4-(cytidine 5-diphospho)-2-C-methyl-D-erythritol + Diphosphate  (cytosol)
   Genes: WP_004697357.1 or HMPREF9323_RS02560 or WP_004697209.1 or HMPREF9323_RS00905
   MetaNetX MNXR69431

60. 4-(cytidine 5-diphospho)-2-C-methyl-D-erythritol kinase, EC 2.7.1.148
   4-(cytidine 5-diphospho)-2-C-methyl-D-erythritol + ATP -> 2-phospho-4-(cytidine 5-diphospho)-2-C-methyl-D-erythritol + ADP + proton  (cytosol)
   Genes: HMPREF9323_RS03620
   MetaNetX MNXR1102

61. 2-C-methyl-D-erythritol 2,4-cyclodiphosphate synthase, EC 4.6.1.12
   2-phospho-4-(cytidine 5-diphospho)-2-C-methyl-D-erythritol -> 2-C-methyl-D-erythritol 2,4-cyclodiphosphate + CMP  (cytosol)
   Genes: HMPREF9323_RS02560
   MetaNetX MNXR3474

62. 2C-methyl-D-erythritol 2,4 cyclodiphosphate dehydratase, EC 1.17.7.1
   2-C-methyl-D-erythritol 2,4-cyclodiphosphate + Nicotinamide adenine dinucleotide - reduced -> 1-hydroxy-2-methyl-2-(E)-butenyl 4-diphosphate + Water + Nicotinamide adenine dinucleotide  (cytosol)
   Genes: HMPREF9323_RS01820
   MetaNetX MNXR55700

63. 1-hydroxy-2-methyl-2-(E)-butenyl 4-diphosphate reductase (dmpp), EC 1.17.1.2
   1-hydroxy-2-methyl-2-(E)-butenyl 4-diphosphate + proton + Nicotinamide adenine dinucleotide - reduced -> Dimethylallyl diphosphate + Water + Nicotinamide adenine dinucleotide  (cytosol)
   Genes: HMPREF9323_RS01650 or WP_004697305.1
   MetaNetX MNXR68731

64. Dimethylallyltranstransferase, EC 2.5.1.1
   Dimethylallyl diphosphate + Isopentenyl diphosphate -> Geranyl diphosphate + Diphosphate  (cytosol)
   Genes: unknown genes and HMPREF9323_RS02100 and unknown gene
   Rhea 22411; KEGG R01658; MetaNetX MNXR97512

65. Geranyltranstransferase, EC 2.5.1.10
   Geranyl diphosphate + Isopentenyl diphosphate -> Farnesyl diphosphate + Diphosphate  (cytosol)
   Genes: (HMPREF9323_RS02100 and unknown genes or HMPREF9323_RS02100
   Rhea 19364; KEGG R02003; MetaNetX MNXR99634

66. Undecaprenyl diphosphate synthase, EC 2.5.1.31
   Farnesyl diphosphate + 8 Isopentenyl diphosphate -> 8 Diphosphate + Undecaprenyl diphosphate  (cytosol)
   Genes: HMPREF9323_RS01800
   MetaNetX MNXR55990

67. 1-hydroxy-2-methyl-2-(E)-butenyl 4-diphosphate reductase (ipdp), EC 1.17.1.2
   1-hydroxy-2-methyl-2-(E)-butenyl 4-diphosphate + proton + Nicotinamide adenine dinucleotide - reduced -> Water + Isopentenyl diphosphate + Nicotinamide adenine dinucleotide  (cytosol)
   Genes: WP_004697305.1 or HMPREF9323_RS01650
   MetaNetX MNXR55660

68. NAD Kinase, EC 2.7.1.23
   ATP + Nicotinamide adenine dinucleotide -> ADP + proton + Nicotinamide adenine dinucleotide phosphate  (cytosol)
   Genes: HMPREF9323_RS02115
   Rhea 18632; KEGG R00104; MetaNetX MNXR101882

69. NAD synthase (nh3), EC 6.3.1.5, 6.3.5.1
   Deamino-NAD+ + ATP + Ammonium -> AMP + proton + Nicotinamide adenine dinucleotide + Diphosphate  (cytosol)
   Genes: 768727.3.825.peg
   Rhea 21191; KEGG R00189; MetaNetX MNXR101897

70. nicotinamidase, EC 3.5.1.19
   Nicotinamide + Water -> Nicotinate + Ammonium  (cytosol)
   Genes: HMPREF9323_RS06870
   MetaNetX MNXR83458

71. Nicotinate-nucleotide dimethylbenzimidazole phosphoribosyltransferase, EC 2.4.2.21
   5,6-Dimethylbenzimidazole + Nicotinate D-ribonucleotide -> N1-(5-Phospho-alpha-D-ribosyl)-5,6-dimethylbenzimidazole + proton + Nicotinate  (cytosol)
   Genes: HMPREF9323_RS07525 or HMPREF9323_RS06445 or HMPREF9323_RS06450 or WP_004698230.1 or WP_004698098.1 or WP_004698100.1
   MetaNetX MNXR3837

72. alpha-ribazole 5-phosphate phosphatase, EC 3.1.3.-
   N1-(5-Phospho-alpha-D-ribosyl)-5,6-dimethylbenzimidazole + Water -> hydrogenphosphate + N1-(alpha-D-ribosyl)-5,6-dimethylbenzimidazole  (cytosol)
   MetaNetX MNXR4671

73. Phosphopantothenoylcysteine Decarboxylase, EC 4.1.1.36
   N-((R)-4-Phosphopantothenoyl)-L-cysteine + proton -> Pantetheine 4-phosphate + Carbon dioxide  (cytosol)
   Genes: 768727.3.332.peg
   Rhea 16796; KEGG R03269; MetaNetX MNXR103098

74. Pyridoxamine Kinase, EC 2.7.1.35
   Pyridoxamine + ATP -> Pyridoxamine 5-phosphate + ADP + proton  (cytosol)
   Genes: WP_004698492.1 or HMPREF9323_RS08845 or WP_004695774.1 or HMPREF9323_RS01995
   Rhea 25107; KEGG R02493; MetaNetX MNXR103357

75. Pyridoxal Kinase, EC 2.7.1.35
   Pyridoxal + ATP -> Pyridoxal 5-phosphate + ADP + proton  (cytosol)
   Genes: 768727.3.1731_11.peg
   Rhea 10227; KEGG R00174; MetaNetX MNXR103361

76. Pyridoxine Kinase, EC 2.7.1.35
   Pyridoxine + ATP -> Pyridoxine 5-phosphate + ADP + proton  (cytosol)
   Genes: HMPREF9323_RS08845 or WP_004698492.1 or HMPREF9323_RS01995 or WP_004695774.1
   Rhea 25111; KEGG R01909; MetaNetX MNXR103362

77. 2-succinyl-6-hydroxy-2,4-cyclohexadiene-1-carboxylate synthase, EC 4.2.99.20
   2-Succinyl-5-enolpyruvyl-6-hydroxy-3-cyclohexene-1-carboxylate -> 2-Succinyl-6-hydroxy-2,4-cyclohexadiene-1-carboxylate + Pyruvate  (cytosol)
   Genes: 768727.3.1124.peg
   MetaNetX MNXR57288

78. O-succinylbenzoate-CoA synthase, EC 4.2.1.-
   2-Succinyl-6-hydroxy-2,4-cyclohexadiene-1-carboxylate -> Water + o-Succinylbenzoate  (cytosol)
   Genes: 768727.3.1127.peg
   MetaNetX MNXR4945

79. o-succinylbenzoate-CoA ligase, EC 6.2.1.26
   o-Succinylbenzoate + ATP + Coenzyme A -> AMP + Diphosphate + O-Succinylbenzoyl-CoA  (cytosol)
   Genes: 768727.3.1126.peg
   MetaNetX MNXR4944

80. naphthoate synthase, EC 4.1.3.36
   O-Succinylbenzoyl-CoA -> Coenzyme A + 1,4-Dihydroxy-2-naphthoate  (cytosol)
   Genes: 768727.3.1125.peg
   MetaNetX MNXR3857

81. 1,4-dihydroxy-2-naphthoate octaprenyltransferase
   all-trans-Octaprenyl diphosphate + 1,4-Dihydroxy-2-naphthoate -> 2-Demethylmenaquinone 8 + Carbon dioxide + proton + Diphosphate  (cytosol)
   Genes: 768727.3.1525.peg

82. 1,4-dihydroxy-2-naphthoate octaprenyltransferase, EC 2.5.1.74
   1,4-Dihydroxy-2-naphthoate + proton + all-trans-Octaprenyl diphosphate -> 2-Demethylmenaquinol 8 + Carbon dioxide + Diphosphate  (cytosol)
   Genes: WP_004698367.1
   MetaNetX MNXR55224

83. L threonine kinase, EC 2.7.1.177
   ATP + L-threonine -> ADP + proton + L-Threonine O-3-phosphate  (cytosol)
   Genes: 450749.3.peg.295
   MetaNetX MNXR27465

Genes: WP_004698557.1, HMPREF9323_RS09265, 768727.3.394_35.peg, HMPREF9323_RS02705, 768727.3.395.peg, HMPREF9323_RS02020, 768727.3.397_37.peg, 768727.3.872.peg, 768727.3.442_2_5.peg, 768727.3.420.peg, 768727.3.897.peg, HMPREF9323_RS05950, HMPREF9323_RS03120, HMPREF9323_RS03620, 768727.3.626_9.peg, 768727.3.627_9.peg, 768727.3.625_15.peg, HMPREF9323_RS01885, 768727.3.440_7.peg, 768727.3.873.peg, 768727.3.30_12.peg, 768727.3.1843_11_19.peg, 768727.3.1525.peg, WP_004698367.1, HMPREF9323_RS02100, HMPREF9323_RS01650, WP_004697305.1, 768727.3.268_12.peg, 768727.3.576.peg, 768727.3.279_17_19.peg, HMPREF9323_RS00360, HMPREF9323_RS00380, WP_004696829.1, HMPREF9323_RS02555, 768727.3.1721_1.peg, 768727.3.1908_1.peg, HMPREF9323_RS09640, HMPREF9323_RS05495, HMPREF9323_RS00375, HMPREF9323_RS05490, 768727.3.1122.peg, HMPREF9323_RS05120, HMPREF9323_RS01820, HMPREF9323_RS02560, WP_004697357.1, WP_004697209.1, HMPREF9323_RS00905, HMPREF9323_RS02115, 768727.3.825.peg, HMPREF9323_RS06870, HMPREF9323_RS07525, HMPREF9323_RS06445, HMPREF9323_RS06450, WP_004698230.1, WP_004698098.1, WP_004698100.1, 768727.3.1125.peg, 768727.3.421.peg, 768727.3.1816_4.peg, 768727.3.857_4.peg, 768727.3.1070_18.peg, 768727.3.1707_9.peg, HMPREF9323_RS00365, 768727.3.332.peg, WP_004698492.1, HMPREF9323_RS08845, WP_004695774.1, HMPREF9323_RS01995, 768727.3.1731_11.peg, 768727.3.439_8.peg, 768727.3.441_13.peg, 768727.3.1124.peg, 768727.3.70_2.peg, 768727.3.73_1.peg, HMPREF9323_RS03135, HMPREF9323_RS03145, 768727.3.1126.peg, 768727.3.1127.peg, HMPREF9323_RS08010, HMPREF9323_RS08020, HMPREF9323_RS08005, WP_004696029.1, WP_004697190.1, HMPREF9323_RS02680, HMPREF9323_RS08025, WP_004697999.1, HMPREF9323_RS01800, HMPREF9323_RS00370, HMPREF9323_RS04620, 450749.3.peg.384, 450749.3.peg.1127, 450749.3.peg.289, 450749.3.peg.507, 450749.3.peg.862, 450749.3.peg.295, 450749.3.peg.1306

Subsystem: Cofactor and Prosthetic Group Biosynthesis